KBase model GCF_000012425.1: Streptomycin biosynthesis
Organism: Dechloromonas aromatica RCB
6 reactions and 7 genes.
The model file names no subsystems; reactions are grouped by the subsystem or pathway that their identifiers have in BiGG, VMH, KEGG or MetaCyc, so a group may be only a fragment of its pathway.

1. dTTP:alpha-D-glucose-1-phosphate thymidylyltransferase, EC 2.7.7.24
   Glucose-1-phosphate + TTP <=> PPi + dTDPglucose  (cytosol)
   Genes: DARO_RS06435

2. dTDPglucose 4,6-hydro-lyase, EC 4.2.1.46
   dTDPglucose => H2O + dTDP-4-oxo-6-deoxy-D-glucose  (cytosol)
   Genes: DARO_RS06430

3. dTDP-4-dehydro-6-deoxy-D-glucose 3,5-epimerase, EC 5.1.3.13
   dTDP-4-oxo-6-deoxy-D-glucose <=> dTDP-4-oxo-L-rhamnose  (cytosol)
   Genes: DARO_RS06530 and DARO_RS06440

4. dTDP-6-deoxy-L-mannose:NADP+ 4-oxidoreductase, EC 1.1.1.133
   NADP + dTDP-rhamnose <=> NADPH + H+ + dTDP-4-oxo-L-rhamnose  (cytosol)
   Genes: DARO_RS08980

5. 1D-myo-Inositol 3-phosphate phosphohydrolase, EC 3.1.3.25
   H2O + Inositol 3-phosphate => Phosphate + L-Inositol  (cytosol)
   Genes: DARO_RS08670

6. ATP:D-glucose 6-phosphotransferase, EC 2.7.1.1, 2.7.1.2
   ATP + D-Glucose <=> ADP + H+ + D-glucose-6-phosphate  (cytosol)
   Genes: DARO_RS03065